Reactions with no subsystem in an organism or community that the file does not name (part 5 of 6)
Subsystem of model_updatedBiggDatabase (BioSystemsUM/bit-analysis), a genome-scale metabolic model of an organism or community that the file does not name. It holds 837 reactions and 494 genes.

reaction | equation | compartment | EC | gene rule | PMID
FTHFD__cytop: 10fthf c+h2o c→for c+h c+thf c | h2o c H2O H2O + 10fthf c 10-Formyltetrahydrofolate -> for c Formate + h c H+ + thf c 5,6,7,8-Tetrahydrofolate | cytosol | 3.5.1.10 | NP_217480 | -
PPAKr__cytop: adp c+ppap c⇌atp c+ppa c | adp c ADP C10H12N5O10P2 + ppap c Propanoyl phosphate <-> ppa c Propionate (n-C3:0) + atp c ATP C10H12N5O13P3 | cytosol | 2.7.2.15 | NP_214923 | -
CYS__cytop: h2s c+ser L c⇌cys L c+h2o c | h2s c Hydrogen sulfide + ser L c L-Serine <-> cys L c L-Cysteine + h2o c H2O H2O | cytosol | 4.4.1.1, 4.2.1.22 | YP_177782 | -
CYSTRS__cytop: atp c+cys L c+trnacys c→amp c+cystrna c+ppi c | trnacys c TRNA(Cys) + atp c ATP C10H12N5O13P3 + cys L c L-Cysteine -> amp c AMP C10H12N5O7P + cystrna c L-Cysteinyl-tRNA(Cys) + ppi c Diphosphate | cytosol | 6.1.1.15, 6.1.1.16 | NP_216646 or YP_177992 | -
CYSDS__cytop: cys L c+h2o c→h2s c+nh4 c+pyr c | cys L c L-Cysteine + h2o c H2O H2O -> pyr c Pyruvate + h2s c Hydrogen sulfide + nh4 c Ammonium | cytosol | 4.4.1.8, 4.4.1.1, 4.4.1.28 | NP_214905 or NP_215595 or NP_217857 | -
CYSS__cytop: acser c+h2s c→ac c+cys L c+h c | acser c O-Acetyl-L-serine + h2s c Hydrogen sulfide -> ac c Acetate + h c H+ + cys L c L-Cysteine | cytosol | 2.5.1.65, 2.5.1.47 | YP_177868 or NP_218201 or YP_177762 or NP_215852 | -
SHSL1__cytop: cys L c+suchms c→cyst L c+h c+succ c | suchms c O-Succinyl-L-homoserine + cys L c L-Cysteine -> h c H+ + cyst L c L-Cystathionine + succ c Succinate | cytosol | 2.5.1.48 | NP_214905 or NP_215595 or NP_217857 | -
CYSTGL__cytop: cyst L c+h2o c→2obut c+cys L c+nh4 c | cyst L c L-Cystathionine + h2o c H2O H2O -> 2obut c 2-Oxobutanoate + cys L c L-Cysteine + nh4 c Ammonium | cytosol | 4.4.1.1 | NP_214905 or NP_215595 or NP_217857 | -
PPNCL2__cytop: 4ppan c+ctp c+cys L c→4ppcys c+cmp c+h c+ppi c | 4ppan c D-4'-Phosphopantothenate + ctp c CTP C9H12N3O14P3 + cys L c L-Cysteine -> h c H+ + cmp c CMP C9H12N3O8P + ppi c Diphosphate + 4ppcys c N-((R)-4-Phosphopantothenoyl)-L-cysteine | cytosol | 6.3.2.5 | NP_215907 | -
CYTK1__cytop: atp c+cmp c⇌adp c+cdp c | cmp c CMP C9H12N3O8P + atp c ATP C10H12N5O13P3 <-> adp c ADP C10H12N5O10P2 + cdp c CDP C9H12N3O11P2 | cytosol | 2.7.4.25, 2.7.4.14 | NP_216228 | -
RNDR3b__cytop: cdp c+grxrd c→dcdp c+grxox c+h2o c | cdp c CDP C9H12N3O11P2 + grxrd c Glutaredoxin (reduced) -> dcdp c DCDP C9H12N3O10P2 + grxox c Glutaredoxin (oxidized) + h2o c H2O H2O | cytosol | - | - | -
NDPK3__cytop: atp c+cdp c⇌adp c+ctp c | cdp c CDP C9H12N3O11P2 + atp c ATP C10H12N5O13P3 <-> adp c ADP C10H12N5O10P2 + ctp c CTP C9H12N3O14P3 | cytosol | 2.7.4.6 | NP_216961 | -
NTPP4__cytop: ctp c+h2o c→cmp c+h c+ppi c | ctp c CTP C9H12N3O14P3 + h2o c H2O H2O -> h c H+ + cmp c CMP C9H12N3O8P + ppi c Diphosphate | cytosol | 3.6.1.8, 3.6.1.9, 3.6.1.65 | NP_215676 | -
CMPN__cytop: cmp c+h2o c→csn c+r5p c | cmp c CMP C9H12N3O8P + h2o c H2O H2O -> r5p c Alpha-D-Ribose 5-phosphate + csn c Cytosine | cytosol | 3.2.2.10 | - | -
CYSTL__cytop: cyst L c+h2o c→hcys L c+nh4 c+pyr c | cyst L c L-Cystathionine + h2o c H2O H2O -> hcys L c L-Homocysteine + pyr c Pyruvate + nh4 c Ammonium | cytosol | 4.4.1.8 | NP_218082 or NP_214905 or NP_215595 or NP_216810 or NP_214589 or NP_217857 | -
HCYSMT2__cytop: hcys L c+mmet c→h c+2.0met L c | mmet c S-Methyl-L-methionine + hcys L c L-Homocysteine -> h c H+ + 2 met L c L-Methionine | cytosol | 2.1.1.10 | NP_216974 | -
METS__cytop: 5mthf c+hcys L c→h c+met L c+thf c | hcys L c L-Homocysteine + 5mthf c 5-Methyltetrahydrofolate -> h c H+ + met L c L-Methionine + thf c 5,6,7,8-Tetrahydrofolate | cytosol | 2.1.1.13 | NP_215649 or NP_216640 | -
HCYSMT__cytop: amet c+hcys L c→ahcys c+h c+met L c | hcys L c L-Homocysteine + amet c S-Adenosyl-L-methionine -> ahcys c S-Adenosyl-L-homocysteine + h c H+ + met L c L-Methionine | cytosol | 2.1.1.10 | NP_216974 | -
CYSTS__cytop: hcys L c+ser L c→cyst L c+h2o c | hcys L c L-Homocysteine + ser L c L-Serine -> cyst L c L-Cystathionine + h2o c H2O H2O | cytosol | 4.2.1.22 | YP_177782 | -
PGM__cytop: 2pg c⇌3pg c | 2pg c D-Glycerate 2-phosphate <-> 3pg c 3-Phospho-D-glycerate | cytosol | 5.4.2.1, 5.4.2.12, 5.4.2.11 | YP_177731 | -
NDPK2__cytop: atp c+udp c⇌adp c+utp c | udp c UDP C9H11N2O12P2 + atp c ATP C10H12N5O13P3 <-> utp c UTP C9H11N2O15P3 + adp c ADP C10H12N5O10P2 | cytosol | 2.7.4.6 | NP_216961 | -
CTPS2__cytop: atp c+gln L c+h2o c+utp c→adp c+ctp c+glu L c+2.0h c+pi c | utp c UTP C9H11N2O15P3 + atp c ATP C10H12N5O13P3 + h2o c H2O H2O + gln L c L-Glutamine -> pi c Phosphate + adp c ADP C10H12N5O10P2 + 2 h c H+ + glu L c L-Glutamate + ctp c CTP C9H12N3O14P3 | cytosol | 6.3.4.2 | NP_216215 | -
ECOAH8__cytop: 3hodcoa c⇌h2o c+od2coa c | 3hodcoa c (S)-3-Hydroxyoctadecanoyl-CoA <-> od2coa c Trans-Octadec-2-enoyl-CoA + h2o c H2O H2O | cytosol | 4.2.1.134, 4.2.1.17 | NP_215375 | -
CTECOAI8_copy1__cytop: odecoa c⇌od2coa c | odecoa c Octadecenoyl-CoA (n-C18:1CoA) <-> od2coa c Trans-Octadec-2-enoyl-CoA | cytosol | 5.3.3.8 | NP_215375 | -
ARBTNR1__cytop: 2.0arbtn fe3 c+fadh2 c→2.0arbtn c+fad c+2.0fe2 c+2.0h c | 2 arbtn fe3 c Aerobactin + fadh2 c Flavin adenine dinucleotide reduced -> 2 h c H+ + fad c Flavin adenine dinucleotide oxidized + 2 arbtn c Aerobactin minus Fe3 + 2 fe2 c Fe2+ mitochondria | cytosol | - | - | -
FEENTERR1__cytop: fadh2 c+2.0feenter c→2.0enter c+fad c+2.0fe2 c+2.0h c | 2 feenter c Fe-enterobactin + fadh2 c Flavin adenine dinucleotide reduced -> 2 h c H+ + 2 enter c Enterochelin + fad c Flavin adenine dinucleotide oxidized + 2 fe2 c Fe2+ mitochondria | cytosol | - | - | -
CPGNR1__cytop: 2.0cpgn c+fadh2 c→2.0cpgn un c+fad c+2.0fe2 c+2.0h c | fadh2 c Flavin adenine dinucleotide reduced + 2 cpgn c Coprogen -> 2 h c H+ + fad c Flavin adenine dinucleotide oxidized + 2 fe2 c Fe2+ mitochondria + 2 cpgn un c Coprogen unloaded (no Fe(III)) | cytosol | - | - | -
FECRMR1__cytop: fadh2 c+2.0fecrm c→fad c+2.0fe2 c+2.0fecrm un c+2.0h c | 2 fecrm c Ferrichrome + fadh2 c Flavin adenine dinucleotide reduced -> 2 h c H+ + 2 fecrm un c Ferrichrome minus Fe(III) + fad c Flavin adenine dinucleotide oxidized + 2 fe2 c Fe2+ mitochondria | cytosol | - | - | -
BMOCOS__cytop: moco c+mptamp c→amp c+bmoco c+cu2 c | mptamp c Adenylated molybdopterin + moco c Molybdenum cofactor -> amp c AMP C10H12N5O7P + cu2 c Copper + bmoco c Bis-molybdenum cofactor | cytosol | - | YP_177725 or YP_177776 | -
ADSS__cytop: asp L c+gtp c+imp c→dcamp c+gdp c+2.0h c+pi c | imp c IMP C10H11N4O8P + asp L c L-Aspartate + gtp c GTP C10H12N5O14P3 -> pi c Phosphate + gdp c GDP C10H12N5O11P2 + 2 h c H+ + dcamp c N6-(1,2-Dicarboxyethyl)-AMP | cytosol | 6.3.4.4 | NP_214871 | -
ADNUC__cytop: adn c+h2o c→ade c+rib D c | adn c Adenosine + h2o c H2O H2O -> ade c Adenine + rib D c D-Ribose | cytosol | 3.2.2.1, 3.2.2.7, 3.2.2.8 | NP_217910 | -
DSCLCOCH__cytop: cobalt2 c+dscl c→2.0h c+copre2 c | cobalt2 c Co2+ + dscl c Dihydrosirohydrochlorin -> 2 h c H+ + copre2 c Cobalt-precorrin-2 | cytosol | 4.99.1.3 | NP_215025 | -
CFAS160E__cytop: 2.0amet c+pe161 c→2.0ahcys c+cpe160 c+2.0h c | pe161 c Phosphatidylethanolamine (dihexadec-9enoyl, n-C16:1) + 2 amet c S-Adenosyl-L-methionine -> 2 ahcys c S-Adenosyl-L-homocysteine + 2 h c H+ + cpe160 c Cyclopropane phosphatidylethanolamine (dihexadec-9,10-cyclo-anoyl, n-C16:0 cyclo) | cytosol | 2.1.1.79 | NP_215159 or NP_215158 or NP_215157 or NP_214961 or NP_217909 or NP_215017 | -
ACONMT__cytop: acon T c+amet c→aconm c+ahcys c | acon T c Trans-Aconitate + amet c S-Adenosyl-L-methionine -> ahcys c S-Adenosyl-L-homocysteine + aconm c E-3-carboxy-2-pentenedioate 6-methyl ester | cytosol | 2.1.1.144 | NP_214808 | -
URFGTT__cytop: amet c+2ombz c→ahcys c+h c+2ommb c | 2ombz c 2-Octaprenyl-6-methoxy-1,4-benzoquinone + amet c S-Adenosyl-L-methionine -> 2ommb c 2-Octaprenyl-3-methyl-6-methoxy-1,4-benzoquinone + ahcys c S-Adenosyl-L-homocysteine + h c H+ | cytosol | 2.1.1.163, 2.1.1.201 | YP_177738 | -
CFAS180E__cytop: 2.0amet c+pe181 c→2.0ahcys c+cpe180 c+2.0h c | pe181 c Phosphatidylethanolamine (dioctadec-11-enoyl, n-C18:1) + 2 amet c S-Adenosyl-L-methionine -> 2 ahcys c S-Adenosyl-L-homocysteine + 2 h c H+ + cpe180 c Cyclopropane phosphatidylethanolamine (dioctadec-11,12-cyclo-anoyl, n-C18:0 cyclo) | cytosol | 2.1.1.79 | NP_215159 or NP_215158 or NP_215157 or NP_214961 or NP_217909 or NP_215017 | -
CFAS160G__cytop: 2.0amet c+pg161 c→2.0ahcys c+cpg160 c+2.0h c | 2 amet c S-Adenosyl-L-methionine + pg161 c Phosphatidylglycerol (dihexadec-9-enoyl, n-C16:1) -> cpg160 c Cyclopropane phosphatidylglycerol (dihexadec-9,10-cyclo-anoyl, n-C16:0 cyclo) + 2 ahcys c S-Adenosyl-L-homocysteine + 2 h c H+ | cytosol | 2.1.1.79 | NP_215159 or NP_215158 or NP_215157 or NP_214961 or NP_217909 or NP_215017 | -
BTS4__cytop: amet c+dtbt c+s c→btn c+dad 5 c+h c+met L c | dtbt c Dethiobiotin + amet c S-Adenosyl-L-methionine + s c Sulfur -> h c H+ + btn c Biotin + met L c L-Methionine + dad 5 c 5'-Deoxyadenosine | cytosol | 2.8.1.6 | NP_216105 | -
CFAS180G__cytop: 2.0amet c+pg181 c→2.0ahcys c+cpg180 c+2.0h c | pg181 c Phosphatidylglycerol (dioctadec-11-enoyl, n-C18:1) + 2 amet c S-Adenosyl-L-methionine -> 2 ahcys c S-Adenosyl-L-homocysteine + 2 h c H+ + cpg180 c Cyclopropane phosphatidylglycerol (dioctadec-11,12-cyclo-anoyl, n-C18:0 cyclo) | cytosol | 2.1.1.79 | NP_215159 or NP_215158 or NP_215157 or NP_214961 or NP_217909 or NP_215017 | -
TYRL__cytop: amet c+nadph c+tyr L c→4crsol c+dad 5 c+dhgly c+h c+met L c+nadp c | tyr L c L-Tyrosine + nadph c Nicotinamide adenine dinucleotide phosphate - reduced + amet c S-Adenosyl-L-methionine -> h c H+ + nadp c Nicotinamide adenine dinucleotide phosphate + dhgly c Dehydroglycine + met L c L-Methionine + 4crsol c P-Cresol + dad 5 c 5'-Deoxyadenosine | cytosol | 4.1.99.19 | NP_214931 | -
CPC4MT__cytop: amet c+copre4 c→ahcys c+h c+copre5 c | amet c S-Adenosyl-L-methionine + copre4 c Cobalt-precorrin 4 -> ahcys c S-Adenosyl-L-homocysteine + h c H+ + copre5 c Cobalt-precorrin 5 | cytosol | 2.1.1.133 | NP_216587 | -
THFAT__cytop: h2o c+methf c→5fthf c+h c | h2o c H2O H2O + methf c 5,10-Methenyltetrahydrofolate -> h c H+ + 5fthf c 5-Formyltetrahydrofolate | cytosol | 2.1.2.10 | YP_177787 or NP_214584 | -
OCTDPS__cytop: frdp c+5.0ipdp c→octdp c+5.0ppi c | frdp c Farnesyl diphosphate + 5 ipdp c Isopentenyl diphosphate -> 5 ppi c Diphosphate + octdp c All-trans-Octaprenyl diphosphate | cytosol | 2.5.1.90 | NP_217900 or NP_215076 or YP_177970 | -
ECOAH3__cytop: 3hocoa c⇌h2o c+oc2coa c | 3hocoa c (S)-3-Hydroxyoctanoyl-CoA <-> oc2coa c Trans-Oct-2-enoyl-CoA + h2o c H2O H2O | cytosol | 4.2.1.17, 4.2.1.74 | NP_215375 | -
FACOAE80__cytop: h2o c+occoa c→coa c+h c+octa c | occoa c Octanoyl-CoA (n-C8:0CoA) + h2o c H2O H2O -> octa c Octanoate (n-C8:0) + h c H+ + coa c Coenzyme A | cytosol | - | NP_216134 or NP_217121 | -
ECOAH2__cytop: 3hhcoa c⇌h2o c+hx2coa c | 3hhcoa c (S)-3-Hydroxyhexanoyl-CoA <-> hx2coa c Trans-Hex-2-enoyl-CoA + h2o c H2O H2O | cytosol | 4.2.1.17, 4.2.1.74 | NP_215375 | -
ECOAH6__cytop: 3htdcoa c⇌h2o c+td2coa c | 3htdcoa c (S)-3-Hydroxytetradecanoyl-CoA <-> td2coa c Trans-Tetradec-2-enoyl-CoA + h2o c H2O H2O | cytosol | 4.2.1.17, 4.2.1.74 | NP_215375 | -
CTECOAI6_copy1__cytop: tdecoa c⇌td2coa c | tdecoa c Tetradecenoyl-CoA (n-C14:1CoA) <-> td2coa c Trans-Tetradec-2-enoyl-CoA | cytosol | 5.3.3.8 | NP_215375 | -
FACOAE100__cytop: dcacoa c+h2o c→coa c+dca c+h c | dcacoa c Decanoyl-CoA (n-C10:0CoA) + h2o c H2O H2O -> h c H+ + dca c Decanoate (n-C10:0) + coa c Coenzyme A | cytosol | 3.1.2.2 | NP_216134 or NP_217121 | -
ECOAH5__cytop: 3hddcoa c⇌dd2coa c+h2o c | 3hddcoa c (S)-3-Hydroxydodecanoyl-CoA <-> dd2coa c Trans-Dodec-2-enoyl-CoA + h2o c H2O H2O | cytosol | 4.2.1.17, 4.2.1.74 | NP_215375 | -
GLUN__cytop: gln L c+h2o c→glu L c+nh4 c | h2o c H2O H2O + gln L c L-Glutamine -> glu L c L-Glutamate + nh4 c Ammonium | cytosol | 1.4.1.13, 1.4.7.1, 6.3.5.2, 6.3.5.5, 6.3.5.4, 3.5.1.38, 3.5.1.2, 4.3.3.6, 6.3.4.2 | NP_216125 | -
IG3PS__cytop: gln L c+prlp c→aicar c+eig3p c+glu L c+h c | prlp c 5-[(5-phospho-1-deoxyribulos-1-ylamino)methylideneamino]-1-(5-phosphoribosyl)imidazole-4-carboxamide + gln L c L-Glutamine -> aicar c 5-Amino-1-(5-Phospho-D-ribosyl)imidazole-4-carboxamide + h c H+ + glu L c L-Glutamate + eig3p c D-erythro-1-(Imidazol-4-yl)glycerol 3-phosphate | cytosol | - | NP_216119 and NP_216118 and NP_216121 | -
GMPS2__cytop: atp c+gln L c+h2o c+xmp c→amp c+glu L c+gmp c+2.0h c+ppi c | atp c ATP C10H12N5O13P3 + h2o c H2O H2O + xmp c Xanthosine 5'-phosphate + gln L c L-Glutamine -> amp c AMP C10H12N5O7P + 2 h c H+ + gmp c GMP C10H12N5O8P + glu L c L-Glutamate + ppi c Diphosphate | cytosol | 6.3.5.2 | NP_217913 | -
CYRDAS__cytop: 2.0atp c+2.0gln L c+h2o c+cobya c→2.0adp c+2.0glu L c+h c+ppi c+co2dam c | cobya c Cobyrinate + 2 atp c ATP C10H12N5O13P3 + h2o c H2O H2O + 2 gln L c L-Glutamine -> 2 adp c ADP C10H12N5O10P2 + h c H+ + co2dam c Cob(II)yrinate a,c diamide + 2 glu L c L-Glutamate + ppi c Diphosphate | cytosol | - | - | -
CBPS__cytop: 2.0atp c+gln L c+h2o c+hco3 c→2.0adp c+cbp c+glu L c+2.0h c+pi c | 2 atp c ATP C10H12N5O13P3 + h2o c H2O H2O + hco3 c Bicarbonate + gln L c L-Glutamine -> pi c Phosphate + 2 adp c ADP C10H12N5O10P2 + 2 h c H+ + glu L c L-Glutamate + cbp c Carbamoyl phosphate | cytosol | 6.3.5.5 | (NP_215899 and YP_177804) or YP_177804 | -
ICL__cytop: icit c→glx c+succ c | icit c Isocitrate -> succ c Succinate + glx c Glyoxylate | cytosol | 4.1.3.1 | YP_177728 | -
CITL__cytop: cit c→ac c+oaa c | cit c Citrate -> ac c Acetate + oaa c Oxaloacetate | cytosol | 4.1.3.6 | - | -
UAGPT3__cytop: uacgam c+uagmda c→h c+uaagmda c+udp c | uacgam c UDP-N-acetyl-D-glucosamine + uagmda c Undecaprenyl-diphospho-N-acetylmuramoyl-L-alanyl-D-glutamyl-meso-2,6-diaminopimeloyl-D-alanyl-D-alanine -> uaagmda c Undecaprenyl-diphospho-N-acetylmuramoyl-(N-acetylglucosamine)-L-ala-D-glu-meso-2,6-diaminopimeloyl-D-ala-D-ala + h c H+ + udp c UDP C9H11N2O12P2 | cytosol | 2.4.1.227 | NP_216669 | -
O16GLCT2__cytop: gfgaragund c+udpg c→h c+o16aund c+udp c | udpg c UDPglucose + gfgaragund c Galactofuranosyl-glucosyl-O-acetyl-rhamanosyl-N-acetylglucosamyl-undecaprenyl diphosphate -> o16aund c O16 antigen undecaprenyl diphosphate + h c H+ + udp c UDP C9H11N2O12P2 | cytosol | - | - | -
UDPG4E__cytop: udpg c⇌udpgal c | udpg c UDPglucose <-> udpgal c UDPgalactose | cytosol | 5.1.3.2 | NP_215015 or YP_177737 or YP_178015 | -
TRE6PS__cytop: g6p c+udpg c→h c+tre6p c+udp c | udpg c UDPglucose + g6p c D-Glucose 6-phosphate -> h c H+ + tre6p c Alpha,alpha'-Trehalose 6-phosphate + udp c UDP C9H11N2O12P2 | cytosol | 2.4.1.15 | NP_218007 | -
TRE6PH__cytop: h2o c+tre6p c→g6p c+glc D c | tre6p c Alpha,alpha'-Trehalose 6-phosphate + h2o c H2O H2O -> glc D c D-Glucose + g6p c D-Glucose 6-phosphate | cytosol | 3.2.1.122, 3.2.1.93 | NP_216987 or NP_214640 | -
PGMT__cytop: g1p c⇌g6p c | g1p c D-Glucose 1-phosphate <-> g6p c D-Glucose 6-phosphate | cytosol | 5.4.2.8, 5.4.2.5, 5.4.2.2 | NP_217825 or NP_217584 | -
TRE6PP__cytop: h2o c+tre6p c→pi c+tre c | tre6p c Alpha,alpha'-Trehalose 6-phosphate + h2o c H2O H2O -> pi c Phosphate + tre c Trehalose | cytosol | 3.1.3.12 | NP_214923 | -
FACOAE120__cytop: ddcacoa c+h2o c→coa c+ddca c+h c | ddcacoa c Dodecanoyl-CoA (n-C12:0CoA) + h2o c H2O H2O -> h c H+ + ddca c Dodecanoate (n-C12:0) + coa c Coenzyme A | cytosol | 3.1.2.2 | NP_216134 or NP_217121 | -
URIH__cytop: h2o c+uri c→rib D c+ura c | uri c Uridine + h2o c H2O H2O -> rib D c D-Ribose + ura c Uracil | cytosol | 3.2.2.3 | NP_217910 | -
ALLPI__cytop: all6p c⇌allul6p c | all6p c D-Allose 6-phosphate <-> allul6p c Allulose 6-phosphate | cytosol | 5.3.1.6 | YP_177884 | -
LACZpp__cytop: h2o p+lcts p→gal p+glc D p | lcts p Lactose C12H22O11 + h2o p H2O H2O -> gal p D-Galactose + glc D p D-Glucose | periplasm | 3.2.1.108, 3.2.1.23 | NP_214700 | -
ASPT__cytop: asp L c→fum c+nh4 c | asp L c L-Aspartate -> fum c Fumarate + nh4 c Ammonium | cytosol | 4.3.1.1 | NP_215614 | -
HHDDI__cytop: 2hh24dd c⇌2ohed c | 2hh24dd c 2-Hydroxyhepta-2-4-dienedioate <-> 2ohed c 2-Oxohept-3-ene-1,7-dioate | cytosol | - | NP_217509 | -
OHEDH__cytop: h2o c+2ohed c→24dhhed c | 2ohed c 2-Oxohept-3-ene-1,7-dioate + h2o c H2O H2O -> 24dhhed c 2,4-Dihydroxyhept-2-enedioate | cytosol | - | NP_218053 | -
DADNK__cytop: atp c+dad 2 c→adp c+damp c+h c | dad 2 c Deoxyadenosine + atp c ATP C10H12N5O13P3 -> adp c ADP C10H12N5O10P2 + h c H+ + damp c DAMP C10H12N5O6P | cytosol | 2.7.1.74, 2.7.1.145, 2.7.1.76 | - | -
MLDCP1Bpp__cytop: h2o p+murein4p4p p→ala D p+murein4p3p p | h2o p H2O H2O + murein4p4p p Two linked disacharide tetrapeptide murein units (uncrosslinked, middle of chain) -> ala D p D-Alanine + murein4p3p p Two linked disacharide tetrapeptide and tripeptide murein units (uncrosslinked, middle of chain) | periplasm | 3.4.17.13 | - | -
MLDCP2Bpp__cytop: h2o p+murein4p3p p→ala D p+murein3p3p p | murein4p3p p Two linked disacharide tetrapeptide and tripeptide murein units (uncrosslinked, middle of chain) + h2o p H2O H2O -> ala D p D-Alanine + murein3p3p p Two linked disacharide tripeptide murein units (uncrosslinked, middle of chain) | periplasm | 3.4.17.13 | - | -
FCLK__cytop: atp c+fcl L c→adp c+fc1p c+h c | fcl L c L-fuculose + atp c ATP C10H12N5O13P3 -> adp c ADP C10H12N5O10P2 + h c H+ + fc1p c L-Fuculose 1-phosphate | cytosol | 2.7.1.51 | NP_218213 | -
ASPTRS__cytop: asp L c+atp c+trnaasp c→amp c+asptrna c+ppi c | trnaasp c TRNA(Asp) + asp L c L-Aspartate + atp c ATP C10H12N5O13P3 -> amp c AMP C10H12N5O7P + asptrna c L-Aspartyl-tRNA(Asp) + ppi c Diphosphate | cytosol | 6.1.1.12, 6.1.1.23 | NP_217088 | -
NTPP2__cytop: gtp c+h2o c→gmp c+h c+ppi c | h2o c H2O H2O + gtp c GTP C10H12N5O14P3 -> h c H+ + gmp c GMP C10H12N5O8P + ppi c Diphosphate | cytosol | 3.6.1.8, 3.6.1.9 | NP_215676 | -
PRMICI__cytop: prfp c⇌prlp c | prfp c 1-(5-Phosphoribosyl)-5-[(5-phosphoribosylamino)methylideneamino]imidazole-4-carboxamide <-> prlp c 5-[(5-phospho-1-deoxyribulos-1-ylamino)methylideneamino]-1-(5-phosphoribosyl)imidazole-4-carboxamide | cytosol | 5.3.1.16 | NP_216119 or NP_216121 | -
HIBHrm__cytop: h2o m+hibcoa m→coa m+2.0h m+3hmp m | hibcoa m S 3 Hydroxyisobutyryl CoA C25H38N7O18P3S + h2o m H2O H2O -> coa m Coenzyme A + 2 h m H+ + 3hmp m 3-Hydroxy-2-methylpropanoate | mitochondria | - | NP_215587 | -
HACOADm__cytop: nad m+3hmp m⇌h m+nadh m+mmalsa m | nad m Nicotinamide adenine dinucleotide + 3hmp m 3-Hydroxy-2-methylpropanoate <-> mmalsa m S Methylmalonate semialdehyde C4H5O3 + h m H+ + nadh m Nicotinamide adenine dinucleotide - reduced | mitochondria | - | NP_214982 or YP_177829 | -
MCMAT3m__cytop: h m+malACP m+hexACP m→ACP m+co2 m+3oxocACP m | malACP m Malonyl-[acyl-carrier protein] + hexACP m Hexanoyl-ACP (n-C6:0ACP) + h m H+ -> 3oxocACP m 3-oxooctanoyl-acp + ACP m Acyl carrier protein + co2 m CO2 CO2 | mitochondria | - | NP_216762 | -
MCCCrm__cytop: atp m+hco3 m+3mb2coa m⇌adp m+h m+pi m+3mgcoa m | atp m ATP C10H12N5O13P3 + 3mb2coa m 3-Methylbut-2-enoyl-CoA + hco3 m Bicarbonate <-> h m H+ + 3mgcoa m 3-Methylglutaconyl-CoA + adp m ADP C10H12N5O10P2 + pi m Phosphate | mitochondria | 6.4.1.4 | NP_217797 or NP_215489 or NP_217018 or NP_218316 | -
MCMAT6m__cytop: ddcaACP m+h m+malACP m→ACP m+co2 m+3oxtdACP m | malACP m Malonyl-[acyl-carrier protein] + ddcaACP m Dodecanoyl-ACP (n-C12:0ACP) + h m H+ -> ACP m Acyl carrier protein + 3oxtdACP m 3 Oxotetradecanoyl acyl carrier protein C14H25O2X + co2 m CO2 CO2 | mitochondria | - | NP_216762 | -
MCMAT5m__cytop: h m+malACP m+decACP m→ACP m+co2 m+3oxddACP m | malACP m Malonyl-[acyl-carrier protein] + h m H+ + decACP m Decanoyl acyl carrier protein C10H19OX -> 3oxddACP m 3-oxododecanoyl-acp + ACP m Acyl carrier protein + co2 m CO2 CO2 | mitochondria | - | NP_216762 | -
ODHmi__cytop: 4mop m+h m+lpam m→co2 m+3mbutdhla m | 4mop m 4-Methyl-2-oxopentanoate + h m H+ + lpam m Lipoamide C8H15NOS2 -> 3mbutdhla m S 3 Methylbutanoyl dihydrolipoamide C13H25NO2S2 + co2 m CO2 CO2 | mitochondria | - | NP_217012 and NP_217013 | -
3MBTm__cytop: coa m+3mbutdhla m→dhlam m+ivcoa m | coa m Coenzyme A + 3mbutdhla m S 3 Methylbutanoyl dihydrolipoamide C13H25NO2S2 -> ivcoa m Isovaleryl-CoA + dhlam m Dihydrolipoamide C8H17NOS2 | mitochondria | - | NP_217011 | -
GCC2cm__cytop: dhlam m+nad m⇌h m+lpam m+nadh m | nad m Nicotinamide adenine dinucleotide + dhlam m Dihydrolipoamide C8H17NOS2 <-> h m H+ + lpam m Lipoamide C8H15NOS2 + nadh m Nicotinamide adenine dinucleotide - reduced | mitochondria | 1.8.1.4 | NP_217229 or NP_217820 or NP_214976 | -
PDHe2__cytop: coa m+h m+adhlam m→accoa m+dhlam m | coa m Coenzyme A + h m H+ + adhlam m S-Acetyldihydrolipoamide -> accoa m Acetyl-CoA + dhlam m Dihydrolipoamide C8H17NOS2 | mitochondria | - | NP_217011 | -
GLYATm__cytop: accoa m+gly m⇌coa m+2aobut m | gly m Glycine + accoa m Acetyl-CoA <-> 2aobut m L-2-Amino-3-oxobutanoate + coa m Coenzyme A | mitochondria | 2.3.1.37, 2.3.1.29 | YP_177822 | -
ACCOALm__cytop: atp m+coa m+ppa m→amp m+ppcoa m+ppi m | coa m Coenzyme A + atp m ATP C10H12N5O13P3 + ppa m Propionate (n-C3:0) -> ppcoa m Propanoyl-CoA + amp m AMP C10H12N5O7P + ppi m Diphosphate | mitochondria | 6.2.1.17 | NP_218184 | -
ACACT10m__cytop: coa m+2maacoa m⇌accoa m+ppcoa m | 2maacoa m 2-Methyl-3-acetoacetyl-CoA + coa m Coenzyme A <-> ppcoa m Propanoyl-CoA + accoa m Acetyl-CoA | mitochondria | 2.3.1.9, 2.3.1.16 | NP_217306 or NP_218073 or NP_218063 or NP_215374 or NP_215839 or NP_214757 or NP_218040 or NP_215429 or NP_215590 | -
CSm__cytop: accoa m+h2o m+oaa m⇌cit m+coa m+h m | h2o m H2O H2O + oaa m Oxaloacetate + accoa m Acetyl-CoA <-> coa m Coenzyme A + h m H+ + cit m Citrate | mitochondria | 2.3.3.3, 2.3.3.1, 2.3.3.16 | NP_215647 | -
ACONTm__cytop: cit m⇌icit m | cit m Citrate <-> icit m Isocitrate | mitochondria | 4.2.1.3 | NP_215991 | -
ICDHym__cytop: icit m+nadp m⇌akg m+co2 m+nadph m | icit m Isocitrate + nadp m Nicotinamide adenine dinucleotide phosphate <-> nadph m Nicotinamide adenine dinucleotide phosphate - reduced + akg m 2-Oxoglutarate + co2 m CO2 CO2 | mitochondria | 1.1.1.42 | NP_217856 | -
ALATA_Lm__cytop: akg m+ala L m⇌glu L m+pyr m | ala L m L-Alanine + akg m 2-Oxoglutarate <-> pyr m Pyruvate + glu L m L-Glutamate | mitochondria | 2.6.1.2 | NP_214851 | -
PDHam1m__cytop: pyr m+thmpp m⇌co2 m+2ahethmpp m | pyr m Pyruvate + thmpp m Thiamine diphosphate <-> 2ahethmpp_m_2-(alpha-Hydroxyethyl)thiamine diphosphate + co2 m CO2 CO2 | mitochondria | - | NP_217013 | -
PDHam2mi__cytop: lpam m+2ahethmpp m⇌thmpp m+adhlam m | 2ahethmpp_m_2-(alpha-Hydroxyethyl)thiamine diphosphate + lpam m Lipoamide C8H15NOS2 <-> adhlam m S-Acetyldihydrolipoamide + thmpp m Thiamine diphosphate | mitochondria | 1.2.4.1 | NP_217012 | -
ACSm__cytop: ac m+atp m+coa m→accoa m+amp m+ppi m | coa m Coenzyme A + ac m Acetate + atp m ATP C10H12N5O13P3 -> amp m AMP C10H12N5O7P + ppi m Diphosphate + accoa m Acetyl-CoA | mitochondria | 6.2.1.1 | NP_218184 | -
SUCOASm__cytop: atp m+coa m+succ m⇌adp m+pi m+succoa m | succ m Succinate + coa m Coenzyme A + atp m ATP C10H12N5O13P3 <-> succoa m Succinyl-CoA + adp m ADP C10H12N5O10P2 + pi m Phosphate | mitochondria | 6.2.1.5 | NP_215467 | -
G5SADrm__cytop: glu5sa m⇌1pyr5c m+h2o m+h m | glu5sa m L-Glutamate 5-semialdehyde <-> 1pyr5c m 1-Pyrroline-5-carboxylate + h2o m H2O H2O + h m H+ | mitochondria | - | - | -
P5CDm__cytop: 1pyr5c m+2.0h2o m+nad m→glu L m+h m+nadh m | 1pyr5c m 1-Pyrroline-5-carboxylate + 2 h2o m H2O H2O + nad m Nicotinamide adenine dinucleotide -> glu L m L-Glutamate + h m H+ + nadh m Nicotinamide adenine dinucleotide - reduced | mitochondria | 1.2.1.88, 1.5.1.12 | NP_215703 or NP_215282 | -
MCMAT4m__cytop: h m+malACP m+octACP m→ACP m+co2 m+3oxdeACP m | malACP m Malonyl-[acyl-carrier protein] + octACP m Octodecanoyl-ACP + h m H+ -> ACP m Acyl carrier protein + 3oxdeACP m 3 Oxodecanoyl acyl carrier protein C10H17O2X + co2 m CO2 CO2 | mitochondria | - | NP_216762 | -
MCMAT2m__cytop: h m+malACP m+butACP m→ACP m+co2 m+3oxhACP m | malACP m Malonyl-[acyl-carrier protein] + butACP m Butyryl-ACP (n-C4:0ACP) + h m H+ -> 3oxhACP m 3 Oxohexanoyl acyl carrier protein C6H9O2X + ACP m Acyl carrier protein + co2 m CO2 CO2 | mitochondria | - | NP_216762 | -
HACD1m_1__cytop: aacoa m+h m+nadh m⇌nad m+3hbutcoa m | aacoa m Acetoacetyl-CoA + h m H+ + nadh m Nicotinamide adenine dinucleotide - reduced <-> 3hbutcoa m S 3 Hydroxybutyryl CoA C25H38N7O18P3S + nad m Nicotinamide adenine dinucleotide | mitochondria | - | NP_214982 or YP_177829 | -
PRO1xm__cytop: nad m+pro L m→1pyr5c m+2.0h m+nadh m | nad m Nicotinamide adenine dinucleotide + pro L m L-Proline -> 1pyr5c m 1-Pyrroline-5-carboxylate + 2 h m H+ + nadh m Nicotinamide adenine dinucleotide - reduced | mitochondria | 1.5.1.2, 1.5.99.8 | NP_215014 | -
NADH2_u6m__cytop: h m+nadh m+q6 m→nad m+q6h2 m | q6_m_Ubiquinone 6 C39H58O4 + h m H+ + nadh m Nicotinamide adenine dinucleotide - reduced -> q6h2_m_Ubiquinol 6 C39H60O4 + nad m Nicotinamide adenine dinucleotide | mitochondria | 1.6.99.3 | NP_214906 or NP_216370 | -
ME1m__cytop: mal L m+nad m→co2 m+nadh m+pyr m | mal L m L-Malate + nad m Nicotinamide adenine dinucleotide -> pyr m Pyruvate + co2 m CO2 CO2 + nadh m Nicotinamide adenine dinucleotide - reduced | mitochondria | 1.1.1.38, 1.1.1.39 | NP_216848 | -
SUCD3_u6m__cytop: fadh2 m+q6 m⇌fad m+q6h2 m | q6_m_Ubiquinone 6 C39H58O4 + fadh2 m Flavin adenine dinucleotide reduced <-> q6h2_m_Ubiquinol 6 C39H60O4 + fad m Flavin adenine dinucleotide oxidized | mitochondria | 1.3.5.1 | NP_214762 or NP_216111 or NP_217835 or NP_216068 | -
ACOADH160_m__cytop: fad m+pmtcoa m→fadh2 m+hdd2coa m | pmtcoa m Palmitoyl-CoA (n-C16:0CoA) + fad m Flavin adenine dinucleotide oxidized -> fadh2 m Flavin adenine dinucleotide reduced + hdd2coa m Trans-Hexadec-2-enoyl-CoA | mitochondria | - | NP_217656 or NP_215266 or NP_217655 or NP_214645 or NP_214668 or NP_215487 or NP_218021 or NP_214758 or NP_216449 or NP_214914 or NP_215490 or NP_216195 or NP_217240 or NP_217305 or NP_217016 or NP_216450 or NP_218077 or NP_217791 or NP_215983 | -
SUCD1m__cytop: fad m+succ m⇌fadh2 m+fum m | succ m Succinate + fad m Flavin adenine dinucleotide oxidized <-> fadh2 m Flavin adenine dinucleotide reduced + fum m Fumarate | mitochondria | 1.3.5.1 | NP_214762 or NP_216111 or NP_217835 or NP_216068 | -
HXCOADm__cytop: fad m+hxcoa m→fadh2 m+hxd2coa m | fad m Flavin adenine dinucleotide oxidized + hxcoa m Hexanoyl-CoA (n-C6:0CoA) -> fadh2 m Flavin adenine dinucleotide reduced + hxd2coa m Trans Hex 2 enoyl CoA C27H40N7O17P3S | mitochondria | - | NP_217656 or NP_215266 or NP_217655 or NP_214645 or NP_214668 or NP_215487 or NP_218021 or NP_214758 or NP_216449 or NP_214914 or NP_215490 or NP_216195 or NP_217240 or NP_217305 or NP_217016 or NP_216450 or NP_218077 or NP_217791 or NP_215983 | -
DDCOADm__cytop: fad m+ddcoa m→fadh2 m+ddd2coa m | ddcoa m Dodecanoyl CoA n C120CoA C33H54N7O17P3S + fad m Flavin adenine dinucleotide oxidized -> ddd2coa m Trans Dodec 2 enoyl CoA C33H52N7O17P3S + fadh2 m Flavin adenine dinucleotide reduced | mitochondria | - | NP_217656 or NP_215266 or NP_217655 or NP_214645 or NP_214668 or NP_215487 or NP_218021 or NP_214758 or NP_216449 or NP_214914 or NP_215490 or NP_216195 or NP_217240 or NP_217305 or NP_217016 or NP_216450 or NP_218077 or NP_217791 or NP_215983 | -
DCCOADm__cytop: fad m+dccoa m→fadh2 m+dcd2coa m | fad m Flavin adenine dinucleotide oxidized + dccoa m Decanoyl CoA C31H50N7O17P3S -> fadh2 m Flavin adenine dinucleotide reduced + dcd2coa m Trans Dec 2 enoyl CoA C31H48N7O17P3S | mitochondria | - | NP_217656 or NP_215266 or NP_217655 or NP_214645 or NP_214668 or NP_215487 or NP_218021 or NP_214758 or NP_216449 or NP_214914 or NP_215490 or NP_216195 or NP_217240 or NP_217305 or NP_217016 or NP_216450 or NP_218077 or NP_217791 or NP_215983 | -
ACOAD8m__cytop: fad m+ivcoa m→fadh2 m+3mb2coa m | fad m Flavin adenine dinucleotide oxidized + ivcoa m Isovaleryl-CoA -> fadh2 m Flavin adenine dinucleotide reduced + 3mb2coa m 3-Methylbut-2-enoyl-CoA | mitochondria | 1.3.8.7, 1.3.99.10, 1.3.8.4 | NP_215266 or NP_214645 or NP_215487 or NP_218021 or NP_218022 or NP_214914 or NP_215490 or NP_216195 or NP_217240 or NP_218060 or NP_217305 or NP_217016 or NP_216450 or NP_217791 or NP_218079 | -
BTCOADm__cytop: fad m+btcoa m→fadh2 m+butd2coa m | btcoa m Butanoyl-CoA + fad m Flavin adenine dinucleotide oxidized -> fadh2 m Flavin adenine dinucleotide reduced + butd2coa m Trans But 2 enoyl CoA C25H36N7O17P3S | mitochondria | - | NP_217656 or NP_215266 or NP_217655 or NP_214645 or NP_214668 or NP_215487 or NP_218021 or NP_214758 or NP_216449 or NP_214914 or NP_215490 or NP_216195 or NP_217240 or NP_217305 or NP_217016 or NP_216450 or NP_218077 or NP_217791 or NP_215983 | -
OCCOADm__cytop: fad m+occoa m→fadh2 m+ocd2coa m | occoa m Octanoyl-CoA (n-C8:0CoA) + fad m Flavin adenine dinucleotide oxidized -> fadh2 m Flavin adenine dinucleotide reduced + ocd2coa m Trans Oct 2 enoyl CoA C29H44N7O17P3S | mitochondria | - | NP_217656 or NP_215266 or NP_217655 or NP_214645 or NP_214668 or NP_215487 or NP_218021 or NP_214758 or NP_216449 or NP_214914 or NP_215490 or NP_216195 or NP_217240 or NP_217305 or NP_217016 or NP_216450 or NP_218077 or NP_217791 or NP_215983 | -
TDCOADm__cytop: fad m+tdcoa m→fadh2 m+tdd2coa m | tdcoa m Tetradecanoyl-CoA (n-C14:0CoA) + fad m Flavin adenine dinucleotide oxidized -> fadh2 m Flavin adenine dinucleotide reduced + tdd2coa m Trans Tetradec 2 enoyl CoA C35H56N7O17P3S | mitochondria | - | NP_217656 or NP_215266 or NP_217655 or NP_214645 or NP_214668 or NP_215487 or NP_218021 or NP_214758 or NP_216449 or NP_214914 or NP_215490 or NP_216195 or NP_217240 or NP_217305 or NP_217016 or NP_216450 or NP_218077 or NP_217791 or NP_215983 | -
3OAS40_m__cytop: acACP m+h m+malACP m→ACP m+co2 m+actACP m | malACP m Malonyl-[acyl-carrier protein] + acACP m Acetyl-ACP + h m H+ -> actACP m Acetoacetyl-ACP + ACP m Acyl carrier protein + co2 m CO2 CO2 | mitochondria | - | NP_216762 | -
MCMAT8m__cytop: h m+malACP m+palmACP m→ACP m+co2 m+3oxocdacp m | malACP m Malonyl-[acyl-carrier protein] + palmACP m Palmitoyl-ACP (n-C16:0ACP) + h m H+ -> 3oxocdacp m 3 Oxooctadecanoyl acp + ACP m Acyl carrier protein + co2 m CO2 CO2 | mitochondria | - | NP_216762 | -
MCMAT7m__cytop: h m+malACP m+myrsACP m→ACP m+co2 m+3oxhdACP m | malACP m Malonyl-[acyl-carrier protein] + myrsACP m Myristoyl-ACP (n-C14:0ACP) + h m H+ -> 3oxhdACP m 3-oxohexadecanoyl-acp + ACP m Acyl carrier protein + co2 m CO2 CO2 | mitochondria | - | NP_216762 | -
PGPPAm_LM__cytop: h2o m+0.01pglyp LM m→pi m+0.01pg LM m | h2o m H2O H2O + 0.01 pglyp LM m Phosphatidylglycerophosphate L major C4140H7424O1300P200 -> 0.01 pg LM m Phosphatidylglycerol L major C4140H7524O1000P100 + pi m Phosphate | mitochondria | - | - | -
URCN__cytop: h2o c+urcan c⇌4izp c | urcan c Urocanate C6H5N2O2 + h2o c H2O H2O -> 4izp c 4-Imidazolone-5-propanoate | cytosol | 4.2.1.49 | - | - Closed in the default model.
APH161__cytop: h2o c+hdceap c→2.0h c+hdcea c+pi c | hdceap c Hexadecanoyl-phosphate (n-C16:1) + h2o c H2O H2O -> pi c Phosphate + 2 h c H+ + hdcea c Hexadecenoate (n-C16:1) | cytosol | - | YP_177679 | -
MCPST__cytop: cyan c+mercppyr c→h c+pyr c+tcynt c | cyan c Hydrogen cyanide + mercppyr c Mercaptopyruvate -> h c H+ + tcynt c Thiocyanate + pyr c Pyruvate | cytosol | 2.8.1.2 | NP_215330 or NP_217633 or NP_217800 or NP_216807 | -
RNDR1b__cytop: adp c+grxrd c→dadp c+grxox c+h2o c | adp c ADP C10H12N5O10P2 + grxrd c Glutaredoxin (reduced) -> grxox c Glutaredoxin (oxidized) + dadp c DADP C10H12N5O9P2 + h2o c H2O H2O | cytosol | - | - | -
CPMPS__cytop: gtp c+h2o c→cpmp c+ppi c | h2o c H2O H2O + gtp c GTP C10H12N5O14P3 -> ppi c Diphosphate + cpmp c Cyclic pyranopterin monophosphate | cytosol | 4.1.99.18 | NP_215379 and NP_217841 and NP_215384 and YP_177925 and YP_177927 | -
CDAPPA120__cytop: cdpdddecg c+h2o c→cmp c+2.0h c+pa120 c | cdpdddecg c CDP-1,2-didodecanoylglycerol + h2o c H2O H2O -> 2 h c H+ + cmp c CMP C9H12N3O8P + pa120 c 1,2-didodecanoyl-sn-glycerol 3-phosphate | cytosol | 3.6.1.26 | NP_216805 | -
ADK1g__cytop: amp x+atp x⇌2.0adp x | atp x ATP C10H12N5O13P3 + amp x AMP C10H12N5O7P <-> 2 adp x ADP C10H12N5O10P2 | peroxisome/glyoxysome | - | NP_215247 | -
CTPS2n__cytop: atp n+gln L n+h2o n+utp n→adp n+glu L n+2.0h n+pi n+ctp n | gln L n L-Glutamine + utp n UTP C9H11N2O15P3 + atp n ATP C10H12N5O13P3 + h2o n H2O H2O -> ctp n CTP C9H12N3O14P3 + glu L n L-Glutamate + 2 h n H+ + pi n Phosphate + adp n ADP C10H12N5O10P2 | nucleus | - | NP_216215 | -
AMPTASEPG__cytop: h2o c+progly c→gly c+pro L c | progly c L-Prolinylglycine + h2o c H2O H2O -> pro L c L-Proline + gly c Glycine | cytosol | - | NP_216729 | -
APH180__cytop: h2o c+ocdcap c→2.0h c+ocdca c+pi c | ocdcap c Octadecanoyl-phosphate (n-C18:0) + h2o c H2O H2O -> pi c Phosphate + 2 h c H+ + ocdca c Octadecanoate (n-C18:0) | cytosol | - | YP_177679 | -
TRPS3__cytop: 3ig3p c→g3p c+indole c | 3ig3p c C'-(3-Indolyl)-glycerol 3-phosphate -> g3p c Glyceraldehyde 3-phosphate + indole c Indole | cytosol | 4.1.2.8, 4.2.1.20 | NP_216128 and NP_216129 | -
TRPS2__cytop: indole c+ser L c→h2o c+trp L c | indole c Indole + ser L c L-Serine -> trp L c L-Tryptophan + h2o c H2O H2O | cytosol | 4.2.1.122, 4.2.1.20 | NP_216128 and NP_216129 | -
TRPTRS__cytop: atp c+trnatrp c+trp L c→amp c+ppi c+trptrna c | trp L c L-Tryptophan + atp c ATP C10H12N5O13P3 + trnatrp c TRNA(Trp) -> amp c AMP C10H12N5O7P + ppi c Diphosphate + trptrna c L-Tryptophanyl-tRNA(Trp) | cytosol | 6.1.1.2 | NP_217853 | -
CYTDH__cytop: cytd c+h2o c→csn c+rib D c | cytd c Cytidine + h2o c H2O H2O -> rib D c D-Ribose + csn c Cytosine | cytosol | 3.2.2.3, 3.2.2.8 | NP_217910 | -
PMANM__cytop: man1p c⇌man6p c | man1p c D-Mannose 1-phosphate <-> man6p c D-Mannose 6-phosphate | cytosol | 5.4.2.8 | - | -
APH141__cytop: h2o c+ttdceap c→2.0h c+pi c+ttdcea c | ttdceap c Tetradecanoyl-phosphate (n-C14:1) + h2o c H2O H2O -> pi c Phosphate + 2 h c H+ + ttdcea c Tetradecenoate (n-C14:1) | cytosol | - | YP_177679 | -
GALKr__cytop: atp c+gal c→adp c+gal1p c+h c | gal c D-Galactose + atp c ATP C10H12N5O13P3 -> adp c ADP C10H12N5O10P2 + h c H+ + gal1p c Alpha-D-Galactose 1-phosphate | cytosol | 2.7.1.6 | NP_215134 | -
DKDID__cytop: h2o c+dkdi c→h c+d5kg c | dkdi c D-2,3-Diketo 4-deoxy-epi-inositol + h2o c H2O H2O -> h c H+ + d5kg c 2-Deoxy-5-keto-D-gluconic acid | cytosol | - | - | -
DHORD2__cytop: dhor S c+q8 c→orot c+q8h2 c | dhor S c (S)-Dihydroorotate + q8 c Ubiquinone-8 -> q8h2 c Ubiquinol-8 + orot c Orotate C5H3N2O4 | cytosol | - | NP_216655 | -
GPDDA4__cytop: g3pg c+h2o c→glyc c+glyc3p c+h c | h2o c H2O H2O + g3pg c Glycerophosphoglycerol -> h c H+ + glyc c Glycerol + glyc3p c Glycerol 3-phosphate | cytosol | 3.1.4.46 | NP_214831 | -
MI1PP__cytop: h2o c+mi1p D c→inost c+pi c | h2o c H2O H2O + mi1p D c 1D-myo-Inositol 1-phosphate -> pi c Phosphate + inost c Myo-Inositol | cytosol | 3.1.3.25 | NP_217653 or NP_216120 | -
PYR5CDm__cytop: glu5sa m+h2o m+nadp m→glu L m+2.0h m+nadph m | glu5sa m L-Glutamate 5-semialdehyde + h2o m H2O H2O + nadp m Nicotinamide adenine dinucleotide phosphate -> nadph m Nicotinamide adenine dinucleotide phosphate - reduced + glu L m L-Glutamate + 2 h m H+ | mitochondria | 1.5.1.12 | NP_215703 or NP_215282 | -